Pantothenate and CoA biosynthesis in Homo sapiens
Subsystem of blankName (saracardoso/Metabolic_Models), a genome-scale metabolic model of Homo sapiens. It holds 19 reactions and 15 genes.

- ATP + pantetheine -> ADP + H+ + phosphopantetheine in the mitochondria. MAR04715 (EC 2.7.1.33, 2.7.1.34), encoded by PANK3 or PANK2 or PANK1 or PANK4. PMID 13163064, 15105273, 15659606.
- ATP + H+ + phosphopantetheine -> dephospho-CoA + PPi in the mitochondria. MAR04734 (EC 2.7.7.3), encoded by COASY. PMID 11923312, 11994049, 13163064, 15893380.
- ATP + dephospho-CoA -> ADP + CoA + H+ in the mitochondria. MAR04058 (EC 2.7.1.24), encoded by COASY. PMID 11923312, 11994049, 13163064, 15893380.
- (R)-4-phosphopantothenoyl-cysteine + ADP + H+ -> ATP + N-pantothenoylcysteine in the mitochondria. MAR04731 (EC 2.7.1.33), encoded by PANK3 or PANK2 or PANK1 or PANK4. PMID 10625688, 13630913, 15105273, 15659606, 16040613. Closed in the default model.
- (R)-4-phosphopantothenoyl-cysteine + H+ -> CO2 + phosphopantetheine in the mitochondria. MAR04733 (EC 4.1.1.36), encoded by PPCDC. PMID 11923312, 13630913, 15893380, 4459135, 6061681. Closed in the default model.
- CoA + H2O -> dephospho-CoA + Pi in the lysosome. MAR07731 (EC 3.1.3.2), encoded by ACP2.
- ATP + dephospho-CoA -> ADP + CoA + H+ in the cytosol. MAR03871 (EC 2.7.1.24), encoded by COASY. PMID 11923312, 11994049, 13163064, 15893380.
- [ACP] + H2O -> apo-[ACP] + H+ + phosphopantetheine in the cytosol. MAR04498 (EC 3.1.4.14), no gene assigned. PMID 220505, 5671058.
- apo-[ACP] + CoA -> [ACP] + H+ + PAP in the cytosol. MAR04500 (EC 2.7.8.-), encoded by AASDHPPT. PMID 12815048, 4561013.
- ATP + H+ + phosphopantetheine <-> dephospho-CoA + PPi in the cytosol. MAR04727 (EC 2.7.7.3), encoded by COASY. PMID 11923312, 11994049, 13163064, 15893380.
- dephospho-CoA + H2O -> AMP + 2 H+ + phosphopantetheine in the cytosol. MAR04732 (EC 3.6.1.9), encoded by ENPP3 or ENPP1. PMID 11579996, 11946484. Closed in the default model.
- H2O + phosphopantetheine -> pantetheine + Pi in the cytosol. MAR08792, no gene assigned. Closed in the default model.
- ATP + pantetheine -> ADP + H+ + phosphopantetheine in the cytosol. MAR04714 (EC 2.7.1.33, 2.7.1.34), encoded by PANK3 or PANK2 or PANK1 or PANK4. PMID 13163064, 15105273, 15659606. Closed in the default model.
- H2O + pantetheine <-> cysteamine + pantothenate in the cytosol. MAR04717 (EC 3.5.1.92), encoded by VNN1 or VNN2. PMID 13163064.
- ATP + pantothenate -> ADP + D-4-phosphopantothenate + H+ in the cytosol. MAR04718 (EC 2.7.1.33), encoded by PANK3 or PANK2 or PANK1 or PANK4. PMID 10625688, 11923312, 13630913, 15105273, 15659606, 15893380, 16040613, 17242360, 2995137, 2999132, 4337331, 7084227.
- CTP + cysteine + D-4-phosphopantothenate -> (R)-4-phosphopantothenoyl-cysteine + CMP + H+ + PPi in the cytosol. MAR04723 (EC 6.3.2.5), encoded by PPCS. PMID 11923312, 12906824, 15893380.
- (R)-4-phosphopantothenoyl-cysteine + H+ -> CO2 + phosphopantetheine in the cytosol. MAR04725 (EC 4.1.1.36), encoded by PPCDC. PMID 11923312, 13630913, 15893380, 4459135, 6061681. Closed in the default model.
- (R)-4-phosphopantothenoyl-cysteine + ADP + H+ <-> ATP + N-pantothenoylcysteine in the cytosol. MAR04730 (EC 2.7.1.33), encoded by PANK3 or PANK2 or PANK1 or PANK4. PMID 10625688, 13630913, 15105273, 15659606, 16040613.
- H+ + N-pantothenoylcysteine -> CO2 + pantetheine in the cytosol. MAR04716 (EC 4.1.1.30), encoded by GCDH or SYCE2. PMID 13163064.

Genes: COASY, AASDHPPT, PANK3, PANK2, PANK1, PANK4, GCDH, SYCE2, VNN1, VNN2, PPCS, PPCDC, ENPP3, ENPP1, ACP2